One subsystem of AGORA2 Escherichia coli p0305293 1, a genome-scale metabolic model of Escherichia coli p0305293 1, version 2.01: 1143 reactions (part 1 of 6).

- 1,5-Diaminopentane [extracellular space] <-> 1,5-Diaminopentane [periplasm]. 1,5-Diaminopentane diffusion extracellular to periplasm, no gene assigned.
- 1,5-Diaminopentane [cytosol] + H+ [periplasm] + L-lysine [periplasm] <-> 1,5-Diaminopentane [periplasm] + H+ [cytosol] + L-lysine [cytosol]. Lysine/Cadaverine antiporter, periplasmatic, no gene assigned.
- H+ [periplasm] + L-lysine [periplasm] <-> H+ [cytosol] + L-lysine [cytosol]. L-lysine reversible transport via proton symport, periplasmatic, no gene assigned.
- H+ [periplasm] + L-lysine [cytosol] -> H+ [cytosol] + L-lysine [periplasm]. L-lysine transport out via proton antiport (cytoplasm to extracellular), periplasmatic, no gene assigned.
- L-lysine [extracellular space] <-> L-lysine [periplasm]. L-lysine diffusion extracellular to periplasm, no gene assigned.
- 1,5-Diaminopentane [cytosol] -> 1,5-Diaminopentane [periplasm]. 1,5-Diaminopentane (cadaverine) export, periplasmatic, no gene assigned.
- 1-hydroxy S-ibuprofen-glucuronide [extracellular space] <-> 1-hydroxy S-ibuprofen-glucuronide [periplasm]. 1-hydroxy S-ibuprofen-glucuronide diffusion extracellular to periplasm, no gene assigned.
- 1-hydroxy S-ibuprofen-glucuronide [periplasm] + H+ [periplasm] -> 1-hydroxy S-ibuprofen-glucuronide [cytosol] + H+ [cytosol]. Glucuronate transport in via proton symport (in),1-hydroxy S-ibuprofen-glucuronide, periplasmatic, no gene assigned.
- 1-hydroxy S-ibuprofen [cytosol] -> 1-hydroxy S-ibuprofen [periplasm]. beta-glucuronidase reaction product export,1-hydroxy S-ibuprofen, periplasmatic, no gene assigned.
- 1-hydroxy S-ibuprofen [extracellular space] <-> 1-hydroxy S-ibuprofen [periplasm]. 1-hydroxy S-ibuprofen diffusion extracellular to periplasm, no gene assigned.
- 1-OH-midazolam-glucuronide [extracellular space] <-> 1-OH-midazolam-glucuronide [periplasm]. 1-OH-midazolam-glucuronide diffusion extracellular to periplasm, no gene assigned.
- 1-OH-midazolam-glucuronide [periplasm] + H+ [periplasm] -> 1-OH-midazolam-glucuronide [cytosol] + H+ [cytosol]. Glucuronate transport in via proton symport 1-OH-midazolam-glucuronide, periplasmatic, no gene assigned.
- 1-OH-midazolam [cytosol] -> 1-OH-midazolam [periplasm]. beta-glucuronidase reaction product export 1-OH-midazolam, periplasmatic, no gene assigned.
- 1-OH-midazolam [extracellular space] <-> 1-OH-midazolam [periplasm]. 1-OH-midazolam diffusion extracellular to periplasm, no gene assigned.
- 2-Dehydro-3-deoxy-D-gluconate [extracellular space] <-> 2-Dehydro-3-deoxy-D-gluconate [periplasm]. 2-Dehydro-3-deoxy-D-gluconate diffusion extracellular to periplasm, no gene assigned.
- 2-Dehydro-3-deoxy-D-gluconate [periplasm] + H+ [periplasm] <-> 2-Dehydro-3-deoxy-D-gluconate [cytosol] + H+ [cytosol]. 2-dehydro-3-deoxy-D-gluconate transport via proton symport, reversible, periplasmatic, no gene assigned.
- 2-Demethylmenaquinone 8 [extracellular space] <-> 2-Demethylmenaquinone 8 [periplasm]. 2-Demethylmenaquinone 8 diffusion extracellular to periplasm, no gene assigned.
- 2-Demethylmenaquinone 8 [periplasm] + ATP [cytosol] + H2O [cytosol] -> 2-Demethylmenaquinone 8 [cytosol] + ADP [cytosol] + H+ [cytosol] + phosphate [cytosol]. 2-Demethylmenaquinone 8 uptake via ABC transporter, periplasmatic, no gene assigned.
- 2-hydroxy-atorvastatin-acyl-glucuronide [extracellular space] <-> 2-hydroxy-atorvastatin-acyl-glucuronide [periplasm]. 2-hydroxy-atorvastatin-acyl-glucuronide diffusion extracellular to periplasm, no gene assigned.
- 2-hydroxy-atorvastatin-acyl-glucuronide [periplasm] + H+ [periplasm] -> 2-hydroxy-atorvastatin-acyl-glucuronide [cytosol] + H+ [cytosol]. Glucuronate transport in via proton symport 2-hydroxy-atorvastatin-acyl-glucuronide, periplasmatic, no gene assigned.
- 2-hydroxy-atorvastatin-acid / ortho-hydroxy-atorvastatin acid [cytosol] -> 2-hydroxy-atorvastatin-acid / ortho-hydroxy-atorvastatin acid [periplasm]. beta-glucuronidase reaction product export 2-hydroxy-atorvastatin-acid / ortho-hydroxy-atorvastatin acid, periplasmatic, no gene assigned.
- 2-hydroxy-atorvastatin-acid / ortho-hydroxy-atorvastatin acid [extracellular space] <-> 2-hydroxy-atorvastatin-acid / ortho-hydroxy-atorvastatin acid [periplasm]. 2-hydroxy-atorvastatin-acid / ortho-hydroxy-atorvastatin acid diffusion extracellular to periplasm, no gene assigned.
- 2-hydroxy-atorvastatin-lactone-glucuronide [extracellular space] <-> 2-hydroxy-atorvastatin-lactone-glucuronide [periplasm]. 2-hydroxy-atorvastatin-lactone-glucuronide diffusion extracellular to periplasm, no gene assigned.
- 2-hydroxy-atorvastatin-lactone-glucuronide [periplasm] + H+ [periplasm] -> 2-hydroxy-atorvastatin-lactone-glucuronide [cytosol] + H+ [cytosol]. Glucuronate transport in via proton symport 2-hydroxy-atorvastatin-lactone-glucuronide, periplasmatic, no gene assigned.
- 2-hydroxy-atorvastatin-lactone / ortho-hydroxy-atorvastatin lactone [cytosol] -> 2-hydroxy-atorvastatin-lactone / ortho-hydroxy-atorvastatin lactone [periplasm]. beta-glucuronidase reaction product export 2-hydroxy-atorvastatin-lactone / ortho-hydroxy-atorvastatin lactone, periplasmatic, no gene assigned.
- 2-hydroxy-atorvastatin-lactone / ortho-hydroxy-atorvastatin lactone [extracellular space] <-> 2-hydroxy-atorvastatin-lactone / ortho-hydroxy-atorvastatin lactone [periplasm]. 2-hydroxy-atorvastatin-lactone / ortho-hydroxy-atorvastatin lactone diffusion extracellular to periplasm, no gene assigned.
- 2-hydroxy S-ibuprofen-glucuronide [extracellular space] <-> 2-hydroxy S-ibuprofen-glucuronide [periplasm]. 2-hydroxy S-ibuprofen-glucuronide diffusion extracellular to periplasm, no gene assigned.
- 2-hydroxy S-ibuprofen-glucuronide [periplasm] + H+ [periplasm] -> 2-hydroxy S-ibuprofen-glucuronide [cytosol] + H+ [cytosol]. Glucuronate transport in via proton symport (in),2-hydroxy S-ibuprofen-glucuronide, periplasmatic, no gene assigned.
- 2-hydroxy-S-ibuprofen [cytosol] -> 2-hydroxy-S-ibuprofen [periplasm]. beta-glucuronidase reaction product export,2-hydroxy-S-ibuprofen, periplasmatic, no gene assigned.
- 2-hydroxy-S-ibuprofen [extracellular space] <-> 2-hydroxy-S-ibuprofen [periplasm]. 2-hydroxy-S-ibuprofen diffusion extracellular to periplasm, no gene assigned.
- 2-Hydroxyphenylacetate [extracellular space] <-> 2-Hydroxyphenylacetate [periplasm]. 2-Hydroxyphenylacetate diffusion extracellular to periplasm, no gene assigned.
- 2-Hydroxyphenylacetate [periplasm] + H+ [periplasm] <-> 2-Hydroxyphenylacetate [cytosol] + H+ [cytosol]. 2-Hydroxyphenylacetate transport in via proton symport reversible, periplasmatic, no gene assigned.
- 2-Oxobutanoate [extracellular space] <-> 2-Oxobutanoate [periplasm]. 2-Oxobutanoate diffusion extracellular to periplasm, no gene assigned.
- 2-Oxobutanoate [periplasm] + H+ [periplasm] <-> 2-Oxobutanoate [cytosol] + H+ [cytosol]. 2-Oxobutanoate transport via proton symport, reversible, periplasmatic, no gene assigned.
- 2-Hydroxy Carbamazepine Glucuronide [extracellular space] <-> 2-Hydroxy Carbamazepine Glucuronide [periplasm]. 2-Hydroxy Carbamazepine Glucuronide diffusion extracellular to periplasm, no gene assigned.
- 2-Hydroxy Carbamazepine Glucuronide [periplasm] + H+ [periplasm] -> 2-Hydroxy Carbamazepine Glucuronide [cytosol] + H+ [cytosol]. Glucuronate transport in via proton symport 2-Hydroxy Carbamazepine Glucuronide, periplasmatic, no gene assigned.
- 2-Hydroxycarbamazepine [cytosol] -> 2-Hydroxycarbamazepine [periplasm]. beta-glucuronidase reaction product export 2-Hydroxycarbamazepine, periplasmatic, no gene assigned.
- 2-Hydroxycarbamazepine [extracellular space] <-> 2-Hydroxycarbamazepine [periplasm]. 2-Hydroxycarbamazepine diffusion extracellular to periplasm, no gene assigned.
- 2-Hydroxymetronidazole Glucuronide [extracellular space] <-> 2-Hydroxymetronidazole Glucuronide [periplasm]. 2-Hydroxymetronidazole Glucuronide diffusion extracellular to periplasm, no gene assigned.
- 2-Hydroxymetronidazole Glucuronide [periplasm] + H+ [periplasm] -> 2-Hydroxymetronidazole Glucuronide [cytosol] + H+ [cytosol]. Glucuronate transport in via proton symport 2-Hydroxymetronidazole Glucuronide, periplasmatic, no gene assigned.
- 2-Hydroxymetronidazole [cytosol] -> 2-Hydroxymetronidazole [periplasm]. beta-glucuronidase reaction product export 2-Hydroxymetronidazole, periplasmatic, no gene assigned.
- 2-Hydroxymetronidazole [extracellular space] <-> 2-Hydroxymetronidazole [periplasm]. 2-Hydroxymetronidazole diffusion extracellular to periplasm, no gene assigned.
- (3,4-dihydroxyphenyl)acetate [extracellular space] <-> (3,4-dihydroxyphenyl)acetate [periplasm]. (3,4-dihydroxyphenyl)acetate diffusion extracellular to periplasm, no gene assigned.
- (3,4-dihydroxyphenyl)acetate [periplasm] + H+ [periplasm] <-> (3,4-dihydroxyphenyl)acetate [cytosol] + H+ [cytosol]. (3,4-dihydroxyphenyl)acetate transport in via proton symport reversible, periplasmatic, no gene assigned.
- L-dopa [extracellular space] <-> L-dopa [periplasm]. L-dopa diffusion extracellular to periplasm, no gene assigned.
- L-dopa [periplasm] + Dopamine [cytosol] <-> L-dopa [cytosol] + Dopamine [periplasm]. L-Dopa/Dopamine antiport, periplasmatic, no gene assigned.
- Dopamine [extracellular space] <-> Dopamine [periplasm]. Dopamine diffusion extracellular to periplasm, no gene assigned.
- 3-hydroxy S-ibuprofen-glucuronide [extracellular space] <-> 3-hydroxy S-ibuprofen-glucuronide [periplasm]. 3-hydroxy S-ibuprofen-glucuronide diffusion extracellular to periplasm, no gene assigned.
- 3-hydroxy S-ibuprofen-glucuronide [periplasm] + H+ [periplasm] -> 3-hydroxy S-ibuprofen-glucuronide [cytosol] + H+ [cytosol]. Glucuronate transport in via proton symport (in),3-hydroxy S-ibuprofen-glucuronide, periplasmatic, no gene assigned.
- 3-hydroxy S-ibuprofen [cytosol] -> 3-hydroxy S-ibuprofen [periplasm]. beta-glucuronidase reaction product export,3-hydroxy S-ibuprofen, periplasmatic, no gene assigned.
- 3-hydroxy S-ibuprofen [extracellular space] <-> 3-hydroxy S-ibuprofen [periplasm]. 3-hydroxy S-ibuprofen diffusion extracellular to periplasm, no gene assigned.
- 3-Hydroxyphenylacetate [extracellular space] <-> 3-Hydroxyphenylacetate [periplasm]. 3-Hydroxyphenylacetate diffusion extracellular to periplasm, no gene assigned.
- 3-Hydroxyphenylacetate [periplasm] + H+ [periplasm] <-> 3-Hydroxyphenylacetate [cytosol] + H+ [cytosol]. 3-Hydroxyphenylacetate transport in via proton symport reversible, periplasmatic, no gene assigned.
- 3-methoxy-acetaminophen [cytosol] -> 3-methoxy-acetaminophen [periplasm]. beta-glucuronidase reaction product export 3-methoxy-acetaminophen, periplasmatic, no gene assigned.
- 3-methoxy-acetaminophen [extracellular space] <-> 3-methoxy-acetaminophen [periplasm]. 3-methoxy-acetaminophen diffusion extracellular to periplasm, no gene assigned.
- 3-Hydroxy Carbamazepine Glucuronide [extracellular space] <-> 3-Hydroxy Carbamazepine Glucuronide [periplasm]. 3-Hydroxy Carbamazepine Glucuronide diffusion extracellular to periplasm, no gene assigned.
- 3-Hydroxy Carbamazepine Glucuronide [periplasm] + H+ [periplasm] -> 3-Hydroxy Carbamazepine Glucuronide [cytosol] + H+ [cytosol]. Glucuronate transport in via proton symport 3-Hydroxy Carbamazepine Glucuronide, periplasmatic, no gene assigned.
- 3-Hydroxycarbamazepine [cytosol] -> 3-Hydroxycarbamazepine [periplasm]. beta-glucuronidase reaction product export 3-Hydroxycarbamazepine, periplasmatic, no gene assigned.
- 3-Hydroxycarbamazepine [extracellular space] <-> 3-Hydroxycarbamazepine [periplasm]. 3-Hydroxycarbamazepine diffusion extracellular to periplasm, no gene assigned.
- 3-Hydroxydesloratadine Glucuronide [extracellular space] <-> 3-Hydroxydesloratadine Glucuronide [periplasm]. 3-Hydroxydesloratadine Glucuronide diffusion extracellular to periplasm, no gene assigned.
- 3-Hydroxydesloratadine Glucuronide [periplasm] + H+ [periplasm] -> 3-Hydroxydesloratadine Glucuronide [cytosol] + H+ [cytosol]. Glucuronate transport in via proton symport 3-Hydroxydesloratadine Glucuronide, periplasmatic, no gene assigned.
- 3-Hydroxydesloratadine [cytosol] -> 3-Hydroxydesloratadine [periplasm]. beta-glucuronidase reaction product export 3-Hydroxydesloratadine, periplasmatic, no gene assigned.
- 3-Hydroxydesloratadine [extracellular space] <-> 3-Hydroxydesloratadine [periplasm]. 3-Hydroxydesloratadine diffusion extracellular to periplasm, no gene assigned.
- 3-Hydroxy N-Desethylamiodarone Glucuronide (3-Hydroxy_MDEA_Glc) (M15) [extracellular space] <-> 3-Hydroxy N-Desethylamiodarone Glucuronide (3-Hydroxy_MDEA_Glc) (M15) [periplasm]. 3-Hydroxy N-Desethylamiodarone Glucuronide (3-Hydroxy_MDEA_Glc) (M15) diffusion extracellular to periplasm, no gene assigned.
- 3-Hydroxy N-Desethylamiodarone Glucuronide (3-Hydroxy_MDEA_Glc) (M15) [periplasm] + H+ [periplasm] -> 3-Hydroxy N-Desethylamiodarone Glucuronide (3-Hydroxy_MDEA_Glc) (M15) [cytosol] + H+ [cytosol]. Glucuronate transport in via proton symport 3-Hydroxy N-Desethylamiodarone Glucuronide (3-Hydroxy_MDEA_Glc) (M15), periplasmatic, no gene assigned.
- 3-Hydroxy N-Desethylamiodarone (3-Hydroxy_MDEA) (M8) [cytosol] -> 3-Hydroxy N-Desethylamiodarone (3-Hydroxy_MDEA) (M8) [periplasm]. beta-glucuronidase reaction product export 3-Hydroxy N-Desethylamiodarone (3-Hydroxy_MDEA) (M8), periplasmatic, no gene assigned.
- 3-Hydroxy N-Desethylamiodarone (3-Hydroxy_MDEA) (M8) [extracellular space] <-> 3-Hydroxy N-Desethylamiodarone (3-Hydroxy_MDEA) (M8) [periplasm]. 3-Hydroxy N-Desethylamiodarone (3-Hydroxy_MDEA) (M8) diffusion extracellular to periplasm, no gene assigned.
- 3-Hydroxymorphinan O-Glucuronide [extracellular space] <-> 3-Hydroxymorphinan O-Glucuronide [periplasm]. 3-Hydroxymorphinan O-Glucuronide diffusion extracellular to periplasm, no gene assigned.
- 3-Hydroxymorphinan O-Glucuronide [periplasm] + H+ [periplasm] -> 3-Hydroxymorphinan O-Glucuronide [cytosol] + H+ [cytosol]. Glucuronate transport in via proton symport 3-Hydroxymorphinan O-Glucuronide, periplasmatic, no gene assigned.
- 3-Hydroxymorphinan [cytosol] -> 3-Hydroxymorphinan [periplasm]. beta-glucuronidase reaction product export 3-Hydroxymorphinan, periplasmatic, no gene assigned.
- 3-Hydroxymorphinan [extracellular space] <-> 3-Hydroxymorphinan [periplasm]. 3-Hydroxymorphinan diffusion extracellular to periplasm, no gene assigned.
- 4-Aminobutanoate [extracellular space] <-> 4-Aminobutanoate [periplasm]. 4-Aminobutanoate diffusion extracellular to periplasm, no gene assigned.
- 4-Aminobutanoate [periplasm] + H+ [periplasm] -> 4-Aminobutanoate [cytosol] + H+ [cytosol]. 4-aminobutyrate reversible transport in via proton symport, irreversible, periplasmatic, no gene assigned.
- 4-Aminobutanoate [cytosol] + L-glutamate [periplasm] <-> 4-Aminobutanoate [periplasm] + L-glutamate [cytosol]. 4-aminobutyrate/glutamate antiport, periplasmatic, no gene assigned.
- 4-Aminobenzoate [extracellular space] <-> 4-Aminobenzoate [periplasm]. 4-Aminobenzoate diffusion extracellular to periplasm, no gene assigned.
- 4-Aminobenzoate [periplasm] + H+ [periplasm] -> 4-Aminobenzoate [cytosol] + H+ [cytosol]. 4-aminobenzoic acid transport via proton symport, periplasmatic, no gene assigned.
- 4-Dehydroxytempol 1-O-Glucuronide [extracellular space] <-> 4-Dehydroxytempol 1-O-Glucuronide [periplasm]. 4-Dehydroxytempol 1-O-Glucuronide diffusion extracellular to periplasm, no gene assigned.
- 4-Dehydroxytempol 1-O-Glucuronide [periplasm] + H+ [periplasm] -> 4-Dehydroxytempol 1-O-Glucuronide [cytosol] + H+ [cytosol]. Glucuronate transport in via proton symport 4-Dehydroxytempol 1-O-Glucuronide, periplasmatic, no gene assigned.
- 4-Dehydroxytempol [cytosol] -> 4-Dehydroxytempol [periplasm]. beta-glucuronidase reaction product export 4-Dehydroxytempol, periplasmatic, no gene assigned.
- 4-Dehydroxytempol [extracellular space] <-> 4-Dehydroxytempol [periplasm]. 4-Dehydroxytempol diffusion extracellular to periplasm, no gene assigned.
- 4-OH-midazolam-glucuronide [extracellular space] <-> 4-OH-midazolam-glucuronide [periplasm]. 4-OH-midazolam-glucuronide diffusion extracellular to periplasm, no gene assigned.
- 4-OH-midazolam-glucuronide [periplasm] + H+ [periplasm] -> 4-OH-midazolam-glucuronide [cytosol] + H+ [cytosol]. Glucuronate transport in via proton symport 4-OH-midazolam-glucuronide, periplasmatic, no gene assigned.
- 4-OH-midazolam [cytosol] -> 4-OH-midazolam [periplasm]. beta-glucuronidase reaction product export 4-OH-midazolam, periplasmatic, no gene assigned.
- 4-OH-midazolam [extracellular space] <-> 4-OH-midazolam [periplasm]. 4-OH-midazolam diffusion extracellular to periplasm, no gene assigned.
- 4-Hydroxydiclofenac Glucuronide [extracellular space] <-> 4-Hydroxydiclofenac Glucuronide [periplasm]. 4-Hydroxydiclofenac Glucuronide diffusion extracellular to periplasm, no gene assigned.
- 4-Hydroxydiclofenac Glucuronide [periplasm] + H+ [periplasm] -> 4-Hydroxydiclofenac Glucuronide [cytosol] + H+ [cytosol]. Glucuronate transport in via proton symport 4-Hydroxydiclofenac Glucuronide, periplasmatic, no gene assigned.
- 4-Hydroxydiclofenac [cytosol] -> 4-Hydroxydiclofenac [periplasm]. beta-glucuronidase reaction product export 4-Hydroxydiclofenac, periplasmatic, no gene assigned.
- 4-Hydroxydiclofenac [extracellular space] <-> 4-Hydroxydiclofenac [periplasm]. 4-Hydroxydiclofenac diffusion extracellular to periplasm, no gene assigned.
- 4-Hydroxybenzyl Ketoprofen Glucuronide [extracellular space] <-> 4-Hydroxybenzyl Ketoprofen Glucuronide [periplasm]. 4-Hydroxybenzyl Ketoprofen Glucuronide diffusion extracellular to periplasm, no gene assigned.
- 4-Hydroxybenzyl Ketoprofen Glucuronide [periplasm] + H+ [periplasm] -> 4-Hydroxybenzyl Ketoprofen Glucuronide [cytosol] + H+ [cytosol]. Glucuronate transport in via proton symport 4-Hydroxybenzyl Ketoprofen Glucuronide, periplasmatic, no gene assigned.
- 4-Hydroxybenzyl Ketoprofen [cytosol] -> 4-Hydroxybenzyl Ketoprofen [periplasm]. beta-glucuronidase reaction product export 4-Hydroxybenzyl Ketoprofen, periplasmatic, no gene assigned.
- 4-Hydroxybenzyl Ketoprofen [extracellular space] <-> 4-Hydroxybenzyl Ketoprofen [periplasm]. 4-Hydroxybenzyl Ketoprofen diffusion extracellular to periplasm, no gene assigned.
- 4-Hydroxy Levamisole Glucuronide [extracellular space] <-> 4-Hydroxy Levamisole Glucuronide [periplasm]. 4-Hydroxy Levamisole Glucuronide diffusion extracellular to periplasm, no gene assigned.
- 4-Hydroxy Levamisole Glucuronide [periplasm] + H+ [periplasm] -> 4-Hydroxy Levamisole Glucuronide [cytosol] + H+ [cytosol]. Glucuronate transport in via proton symport 4-Hydroxy Levamisole Glucuronide, periplasmatic, no gene assigned.
- 4-Hydroxy Levamisole (M1) [cytosol] -> 4-Hydroxy Levamisole (M1) [periplasm]. beta-glucuronidase reaction product export 4-Hydroxy Levamisole (M1), periplasmatic, no gene assigned.
- 4-Hydroxy Levamisole (M1) [extracellular space] <-> 4-Hydroxy Levamisole (M1) [periplasm]. 4-Hydroxy Levamisole (M1) diffusion extracellular to periplasm, no gene assigned.
- 4-Hydroxymethamphetamine Glucuronide [extracellular space] <-> 4-Hydroxymethamphetamine Glucuronide [periplasm]. 4-Hydroxymethamphetamine Glucuronide diffusion extracellular to periplasm, no gene assigned.
- 4-Hydroxymethamphetamine Glucuronide [periplasm] + H+ [periplasm] -> 4-Hydroxymethamphetamine Glucuronide [cytosol] + H+ [cytosol]. Glucuronate transport in via proton symport 4-Hydroxymethamphetamine Glucuronide, periplasmatic, no gene assigned.
- 4-Hydroxymethamphetamine [cytosol] -> 4-Hydroxymethamphetamine [periplasm]. beta-glucuronidase reaction product export 4-Hydroxymethamphetamine, periplasmatic, no gene assigned.
- 4-Hydroxymethamphetamine [extracellular space] <-> 4-Hydroxymethamphetamine [periplasm]. 4-Hydroxymethamphetamine diffusion extracellular to periplasm, no gene assigned.
- 4-Hydroxypropranolol Glucuronide [extracellular space] <-> 4-Hydroxypropranolol Glucuronide [periplasm]. 4-Hydroxypropranolol Glucuronide diffusion extracellular to periplasm, no gene assigned.
- 4-Hydroxypropranolol Glucuronide [periplasm] + H+ [periplasm] -> 4-Hydroxypropranolol Glucuronide [cytosol] + H+ [cytosol]. Glucuronate transport in via proton symport 4-Hydroxypropranolol Glucuronide, periplasmatic, no gene assigned.
- 4-Hydroxypropanolol [cytosol] -> 4-Hydroxypropanolol [periplasm]. beta-glucuronidase reaction product export 4-Hydroxypropanolol, periplasmatic, no gene assigned.
- 4-Hydroxypropanolol [extracellular space] <-> 4-Hydroxypropanolol [periplasm]. 4-Hydroxypropanolol diffusion extracellular to periplasm, no gene assigned.
- 4-Hydroxy Triazolam Glucuronide [extracellular space] <-> 4-Hydroxy Triazolam Glucuronide [periplasm]. 4-Hydroxy Triazolam Glucuronide diffusion extracellular to periplasm, no gene assigned.
- 4-Hydroxy Triazolam Glucuronide [periplasm] + H+ [periplasm] -> 4-Hydroxy Triazolam Glucuronide [cytosol] + H+ [cytosol]. Glucuronate transport in via proton symport 4-Hydroxy Triazolam Glucuronide, periplasmatic, no gene assigned.
- 4-Hydroxytriazolam [cytosol] -> 4-Hydroxytriazolam [periplasm]. beta-glucuronidase reaction product export 4-Hydroxytriazolam, periplasmatic, no gene assigned.
- 4-Hydroxytriazolam [extracellular space] <-> 4-Hydroxytriazolam [periplasm]. 4-Hydroxytriazolam diffusion extracellular to periplasm, no gene assigned.
- 4-Hydroxyvoriconazole Glucuronide [extracellular space] <-> 4-Hydroxyvoriconazole Glucuronide [periplasm]. 4-Hydroxyvoriconazole Glucuronide diffusion extracellular to periplasm, no gene assigned.
- 4-Hydroxyvoriconazole Glucuronide [periplasm] + H+ [periplasm] -> 4-Hydroxyvoriconazole Glucuronide [cytosol] + H+ [cytosol]. Glucuronate transport in via proton symport 4-Hydroxyvoriconazole Glucuronide, periplasmatic, no gene assigned.
- 4-Hydroxyvoriconazole [cytosol] -> 4-Hydroxyvoriconazole [periplasm]. beta-glucuronidase reaction product export 4-Hydroxyvoriconazole, periplasmatic, no gene assigned.
- 4-Hydroxyvoriconazole [extracellular space] <-> 4-Hydroxyvoriconazole [periplasm]. 4-Hydroxyvoriconazole diffusion extracellular to periplasm, no gene assigned.
- 5-Aminosalicylic Acid (Mesalamine) [extracellular space] <-> 5-Aminosalicylic Acid (Mesalamine) [periplasm]. 5-aminosalicylic acid (Mesalamine) diffusion extracellular to periplasm, no gene assigned.
- 5-Aminosalicylic Acid (Mesalamine) [periplasm] <-> 5-Aminosalicylic Acid (Mesalamine) [cytosol]. 5-aminosalicylic acid permease, periplasmatic, no gene assigned.
- 5-Fluorouracil [extracellular space] <-> 5-Fluorouracil [periplasm]. 5-Fluorouracil diffusion extracellular to periplasm, no gene assigned.
- 5-Fluorouracil [periplasm] <-> 5-Fluorouracil [cytosol]. 5-Fluorouracil transport via Faciliated Diffusion, periplasmatic, no gene assigned.
- 5-Methyltetrahydrofolate [extracellular space] <-> 5-Methyltetrahydrofolate [periplasm]. 5-Methyltetrahydrofolate diffusion extracellular to periplasm, no gene assigned.
- 5-hydroxy-fluvastatin-glucuronide [extracellular space] <-> 5-hydroxy-fluvastatin-glucuronide [periplasm]. 5-hydroxy-fluvastatin-glucuronide diffusion extracellular to periplasm, no gene assigned.
- 5-hydroxy-fluvastatin-glucuronide [periplasm] + H+ [periplasm] -> 5-hydroxy-fluvastatin-glucuronide [cytosol] + H+ [cytosol]. Glucuronate transport in via proton symport 5-hydroxy-fluvastatin-glucuronide, periplasmatic, no gene assigned.
- 5-hydroxy-fluvastatin [cytosol] -> 5-hydroxy-fluvastatin [periplasm]. beta-glucuronidase reaction product export 5-hydroxy-fluvastatin, periplasmatic, no gene assigned.
- 5-hydroxy-fluvastatin [extracellular space] <-> 5-hydroxy-fluvastatin [periplasm]. 5-hydroxy-fluvastatin diffusion extracellular to periplasm, no gene assigned.
- 5-Hydroxy-Sulfapyridine-O-Glucuronide [extracellular space] <-> 5-Hydroxy-Sulfapyridine-O-Glucuronide [periplasm]. 5-Hydroxy-Sulfapyridine-O-Glucuronide diffusion extracellular to periplasm, no gene assigned.
- 5-Hydroxy-Sulfapyridine-O-Glucuronide [periplasm] + H+ [periplasm] -> 5-Hydroxy-Sulfapyridine-O-Glucuronide [cytosol] + H+ [cytosol]. Glucuronate transport in via proton symport 5-Hydroxy-Sulfapyridine-O-Glucuronide, periplasmatic, no gene assigned.
- 5-Hydroxy-Sulfapyridine [cytosol] -> 5-Hydroxy-Sulfapyridine [periplasm]. beta-glucuronidase reaction product export 5-Hydroxy-Sulfapyridine, periplasmatic, no gene assigned.
- 5-Hydroxy-Sulfapyridine [extracellular space] <-> 5-Hydroxy-Sulfapyridine [periplasm]. 5-Hydroxy-Sulfapyridine diffusion extracellular to periplasm, no gene assigned.
- 6-beta-OH-gliclazide-glucuronide [extracellular space] <-> 6-beta-OH-gliclazide-glucuronide [periplasm]. 6-beta-OH-gliclazide-glucuronide diffusion extracellular to periplasm, no gene assigned.
- 6-beta-OH-gliclazide-glucuronide [periplasm] + H+ [periplasm] -> 6-beta-OH-gliclazide-glucuronide [cytosol] + H+ [cytosol]. Glucuronate transport in via proton symport 6-beta-OH-gliclazide-glucuronide, periplasmatic, no gene assigned.
- 6-beta-OH-gliclazide [cytosol] -> 6-beta-OH-gliclazide [periplasm]. beta-glucuronidase reaction product export 6-beta-OH-gliclazide, periplasmatic, no gene assigned.
- 6-beta-OH-gliclazide [extracellular space] <-> 6-beta-OH-gliclazide [periplasm]. 6-beta-OH-gliclazide diffusion extracellular to periplasm, no gene assigned.
- 6-hydroxy-fluvastatin-glucuronide [extracellular space] <-> 6-hydroxy-fluvastatin-glucuronide [periplasm]. 6-hydroxy-fluvastatin-glucuronide diffusion extracellular to periplasm, no gene assigned.
- 6-hydroxy-fluvastatin-glucuronide [periplasm] + H+ [periplasm] -> 6-hydroxy-fluvastatin-glucuronide [cytosol] + H+ [cytosol]. Glucuronate transport in via proton symport 6-hydroxy-fluvastatin-glucuronide, periplasmatic, no gene assigned.
- 6-hydroxy-fluvastatin [cytosol] -> 6-hydroxy-fluvastatin [periplasm]. beta-glucuronidase reaction product export 6-hydroxy-fluvastatin, periplasmatic, no gene assigned.
- 6-hydroxy-fluvastatin [extracellular space] <-> 6-hydroxy-fluvastatin [periplasm]. 6-hydroxy-fluvastatin diffusion extracellular to periplasm, no gene assigned.
- 7-Aminoclonazepam [extracellular space] <-> 7-Aminoclonazepam [periplasm]. 7-Aminoclonazepam diffusion extracellular to periplasm, no gene assigned.
- 7-beta-OH-gliclazide-glucuronide [extracellular space] <-> 7-beta-OH-gliclazide-glucuronide [periplasm]. 7-beta-OH-gliclazide-glucuronide diffusion extracellular to periplasm, no gene assigned.
- 7-beta-OH-gliclazide-glucuronide [periplasm] + H+ [periplasm] -> 7-beta-OH-gliclazide-glucuronide [cytosol] + H+ [cytosol]. Glucuronate transport in via proton symport (in),7-beta-OH-gliclazide-glucuronide, periplasmatic, no gene assigned.
- 7-beta-OH-gliclazide [cytosol] -> 7-beta-OH-gliclazide [periplasm]. beta-glucuronidase reaction product export,7-beta-OH-gliclazide, periplasmatic, no gene assigned.
- 7-beta-OH-gliclazide [extracellular space] <-> 7-beta-OH-gliclazide [periplasm]. 7-beta-OH-gliclazide diffusion extracellular to periplasm, no gene assigned.
- 7-Dehydrochenodeoxycholate [extracellular space] <-> 7-Dehydrochenodeoxycholate [periplasm]. 7-Dehydrochenodeoxycholate diffusion extracellular to periplasm, no gene assigned.
- 3alpha,12alpha-Dihydroxy-7-oxo-5beta-cholanate [extracellular space] <-> 3alpha,12alpha-Dihydroxy-7-oxo-5beta-cholanate [periplasm]. 3alpha,12alpha-Dihydroxy-7-oxo-5beta-cholanate diffusion extracellular to periplasm, no gene assigned.
- 3alpha,12alpha-Dihydroxy-7-oxo-5beta-cholanate [periplasm] + H+ [periplasm] <-> 3alpha,12alpha-Dihydroxy-7-oxo-5beta-cholanate [cytosol] + H+ [cytosol]. Bile acid transport, 7-Dehydrocholate, periplasmatic, no gene assigned.
- 7-hydroxy-Efavirenz Glucuronide [extracellular space] <-> 7-hydroxy-Efavirenz Glucuronide [periplasm]. 7-hydroxy-Efavirenz Glucuronide diffusion extracellular to periplasm, no gene assigned.
- 7-hydroxy-Efavirenz Glucuronide [periplasm] + H+ [periplasm] -> 7-hydroxy-Efavirenz Glucuronide [cytosol] + H+ [cytosol]. Glucuronate transport in via proton symport 7-hydroxy-Efavirenz Glucuronide, periplasmatic, no gene assigned.
- 7-hydroxy-Efavirenz [cytosol] -> 7-hydroxy-Efavirenz [periplasm]. beta-glucuronidase reaction product export 7-hydroxy-Efavirenz, periplasmatic, no gene assigned.
- 7-hydroxy-Efavirenz [extracellular space] <-> 7-hydroxy-Efavirenz [periplasm]. 7-hydroxy-Efavirenz diffusion extracellular to periplasm, no gene assigned.
- 8,14-Dihydroxyefavirenz Glucuronide [extracellular space] <-> 8,14-Dihydroxyefavirenz Glucuronide [periplasm]. 8,14-Dihydroxyefavirenz Glucuronide diffusion extracellular to periplasm, no gene assigned.
- 8,14-Dihydroxyefavirenz Glucuronide [periplasm] + H+ [periplasm] -> 8,14-Dihydroxyefavirenz Glucuronide [cytosol] + H+ [cytosol]. Glucuronate transport in via proton symport 8 14-Dihydroxyefavirenz Glucuronide, periplasmatic, no gene assigned.
- 8,14-Dihydroxyefavirenz [cytosol] -> 8,14-Dihydroxyefavirenz [periplasm]. beta-glucuronidase reaction product export 8 14-Dihydroxyefavirenz, periplasmatic, no gene assigned.
- 8,14-Dihydroxyefavirenz [extracellular space] <-> 8,14-Dihydroxyefavirenz [periplasm]. 8,14-Dihydroxyefavirenz diffusion extracellular to periplasm, no gene assigned.
- 8-hydroxy-Efavirenz Glucuronide [extracellular space] <-> 8-hydroxy-Efavirenz Glucuronide [periplasm]. 8-hydroxy-Efavirenz Glucuronide diffusion extracellular to periplasm, no gene assigned.
- 8-hydroxy-Efavirenz Glucuronide [periplasm] + H+ [periplasm] -> 8-hydroxy-Efavirenz Glucuronide [cytosol] + H+ [cytosol]. Glucuronate transport in via proton symport 8-hydroxy-Efavirenz Glucuronide, periplasmatic, no gene assigned.
- 8-hydroxy-Efavirenz [cytosol] -> 8-hydroxy-Efavirenz [periplasm]. beta-glucuronidase reaction product export 8-hydroxy-Efavirenz, periplasmatic, no gene assigned.
- 8-hydroxy-Efavirenz [extracellular space] <-> 8-hydroxy-Efavirenz [periplasm]. 8-hydroxy-Efavirenz diffusion extracellular to periplasm, no gene assigned.
- N-Acetyl-5-Aminosalicylic Acid [cytosol] <-> N-Acetyl-5-Aminosalicylic Acid [periplasm]. N-Acetyl-5-Aminosalicylic Acid permease, periplasmatic, no gene assigned.
- N-Acetyl-5-Aminosalicylic Acid [extracellular space] <-> N-Acetyl-5-Aminosalicylic Acid [periplasm]. N-Acetyl-5-Aminosalicylic Acid diffusion extracellular to periplasm, no gene assigned.
- Acetaldehyde [extracellular space] <-> Acetaldehyde [periplasm]. acetaldehyde diffusion extracellular to periplasm, no gene assigned.
- Acetaldehyde [periplasm] <-> Acetaldehyde [cytosol]. Acetaldehyde Reversible Transport, periplasmatic, no gene assigned.
- N-acetyl-D-glucosamine [extracellular space] <-> N-acetyl-D-glucosamine [periplasm]. N-acetyl-D-glucosamine diffusion extracellular to periplasm, no gene assigned.
- N-acetyl-D-glucosamine [periplasm] + Phosphoenolpyruvate [cytosol] -> N-acetyl-D-glucosamine 6-phosphate(2-) [cytosol] + Pyruvate [cytosol]. N-Acetyl-D-glucosamine transport via PEP:Pyr PTS, periplasmatic, no gene assigned.
- N-Acetylisoniazid [cytosol] <-> N-Acetylisoniazid [periplasm]. N-Acetylisoniazid permease, periplasmatic, no gene assigned.
- N-Acetylisoniazid [extracellular space] <-> N-Acetylisoniazid [periplasm]. N-Acetylisoniazid diffusion extracellular to periplasm, no gene assigned.
- Acetaminophen glucuronide [extracellular space] <-> Acetaminophen glucuronide [periplasm]. Acetaminophen glucuronide diffusion extracellular to periplasm, no gene assigned.
- Acetaminophen glucuronide [periplasm] + H+ [periplasm] -> Acetaminophen glucuronide [cytosol] + H+ [cytosol]. Glucuronate transport in via proton symport Acetaminophen glucuronide, periplasmatic, no gene assigned.
- Acetaminophen Glucuronide [extracellular space] <-> Acetaminophen Glucuronide [periplasm]. Acetaminophen Glucuronide diffusion extracellular to periplasm, no gene assigned.
- Acetaminophen Glucuronide [periplasm] + H+ [periplasm] -> Acetaminophen Glucuronide [cytosol] + H+ [cytosol]. Glucuronate transport in via proton symport Acetaminophen Glucuronide, periplasmatic, no gene assigned.
- acetaminophen/ paracetamol [cytosol] -> acetaminophen/ paracetamol [periplasm]. beta-glucuronidase reaction product export Acetaminophen, periplasmatic, no gene assigned.
- acetaminophen/ paracetamol [extracellular space] <-> acetaminophen/ paracetamol [periplasm]. acetaminophen/ paracetamol diffusion extracellular to periplasm, no gene assigned.
- Acetyl 4-Aminobenzoylglycine Glucuronide [extracellular space] <-> Acetyl 4-Aminobenzoylglycine Glucuronide [periplasm]. Acetyl 4-Aminobenzoylglycine Glucuronide diffusion extracellular to periplasm, no gene assigned.
- Acetyl 4-Aminobenzoylglycine Glucuronide [periplasm] + H+ [periplasm] -> Acetyl 4-Aminobenzoylglycine Glucuronide [cytosol] + H+ [cytosol]. Glucuronate transport in via proton symport Acetyl 4-Aminobenzoylglycine Glucuronide, periplasmatic, no gene assigned.
- Acetyl 4-Aminobenzoylglycine [cytosol] -> Acetyl 4-Aminobenzoylglycine [periplasm]. beta-glucuronidase reaction product export Acetyl 4-Aminobenzoylglycine, periplasmatic, no gene assigned.
- Acetyl 4-Aminobenzoylglycine [extracellular space] <-> Acetyl 4-Aminobenzoylglycine [periplasm]. Acetyl 4-Aminobenzoylglycine diffusion extracellular to periplasm, no gene assigned.
- Acetate [extracellular space] <-> Acetate [periplasm]. acetate diffusion extracellular to periplasm, no gene assigned.
- Acetate [periplasm] <-> Acetate [cytosol]. acetate transporter, periplasmatic, no gene assigned.
- Adenosine [extracellular space] <-> Adenosine [periplasm]. Adenosine diffusion extracellular to periplasm, no gene assigned.
- Adenosine [periplasm] + H+ [periplasm] <-> Adenosine [cytosol] + H+ [cytosol]. Adenosine Transport Cnt3, periplasmatic, no gene assigned.
- Adenosylcobalamin [extracellular space] <-> Adenosylcobalamin [periplasm]. Adenosylcobalamin diffusion extracellular to periplasm, no gene assigned.

Subsystem: Transport, periplasmatic